Phenylpropanoid biosynthesis in Olsenella uli (strain ATCC 49627 / DSM 7084 / CIP 109912 / JCM 12494 / VPI D76D-27C)
Subsystem of Path2Models BMID000000140596, a genome-scale metabolic model of Olsenella uli (strain ATCC 49627 / DSM 7084 / CIP 109912 / JCM 12494 / VPI D76D-27C). It holds 2 reactions and 4 genes.
The model assigns no subsystems; reactions are grouped by the KEGG pathway of their KEGG reaction, so a group may be only a fragment of its pathway. Arrows are two-way because the pipeline did not curate directions.

reaction | equation | compartment | EC | gene rule | PMID
beta-D-Glucosyl-2-coumarinate glucohydrolase | H2O + cis-beta-D-glucosyl-2-hydroxycinnamate <-> cis-2-coumarate + D-glucopyranose | intracellular | 3.2.1.21 | OLSU_RS00325 [Olsu_0060] or OLSU_RS08630 [Olsu_1723] or OLSU_RS08635 [Olsu_1724] or OLSU_RS08640 [Olsu_1725] | -
R04999 | H2O + coumarin <-> H(+) + cis-2-coumarate | intracellular | - | - | -